Purine metabolism in Lactobacillus amylovorus (strain GRL 1118)
Subsystem of Path2Models BMID000000142174, a genome-scale metabolic model of Lactobacillus amylovorus (strain GRL 1118). It holds 57 reactions and 53 genes.
The model assigns no subsystems; reactions are grouped by the KEGG pathway of their KEGG reaction, so a group may be only a fragment of its pathway. Arrows are two-way because the pipeline did not curate directions.

- pyruvate + ATP <-> H(+) + ADP + phosphoenolpyruvate in the intracellular. ATP:pyruvate 2-O-phosphotransferase (EC 2.7.1.40), encoded by pyk [LAB52_04780].
- H(+) + pyruvate + GTP <-> H(+) + GDP(2-) + phosphoenolpyruvate in the intracellular. GTP:pyruvate 2-O-phosphotransferase (EC 2.7.1.40), encoded by pyk [LAB52_04780].
- H(+) + IMP(2-) + L-aspartate(1-) + GTP <-> 2 H(+) + GDP(2-) + N(6)-(1,2-dicarboxylatoethyl)-AMP(4-) + phosphate in the intracellular. IMP:L-aspartate ligase (GDP-forming) (EC 6.3.4.4), encoded by LAB52_RS09135 [LAB52_09320].
- AMP + fumarate(2-) <-> N(6)-(1,2-dicarboxylatoethyl)-AMP(4-) in the intracellular. N6-(1,2-dicarboxyethyl)AMP AMP-lyase (fumarate-forming) (EC 4.3.2.2), encoded by purB [LAB52_09315].
- H(+) + GMP(3-) + ATP <-> GDP(2-) + ADP in the intracellular. ATP:GMP phosphotransferase (EC 2.7.4.8), encoded by gmk [LAB52_06820] or LAB52_RS08585 [LAB52_08735].
- H(+) + GTP + ADP <-> ATP + GDP(2-) in the intracellular. ATP:GDP phosphotransferase (EC 2.7.4.6, 2.7.4.8), encoded by pyk [LAB52_04780].
- pyruvate + dGTP(3-) <-> H(+) + dGDP + phosphoenolpyruvate in the intracellular. dGTP:pyruvate 2-O-phosphotransferase (EC 2.7.1.40), encoded by pyk [LAB52_04780].
- dGDP + ADP <-> ATP + dGMP(2-) in the intracellular. ATP:dGMP phosphotransferase (EC 2.7.4.12, 2.7.4.8), encoded by gmk [LAB52_06820] or LAB52_RS08585 [LAB52_08735].
- H2O + dGTP(3-) <-> H(+) + diphosphate(3-) + dGMP(2-) in the intracellular. 2'-Deoxyguanosine 5'-triphosphate diphosphohydrolase (EC 3.5.4.25, 3.6.1.-, 3.6.1.19, 3.6.1.23, 3.6.1.55, 3.6.1.56), encoded by LAB52_RS02065 [LAB52_02090].
- H2O + L-glutamine zwitterion + 5-phosphoribosyl diphosphate <-> diphosphate(3-) + 5-phosphonato-D-ribosylaminium(1-) + L-glutamate in the intracellular. 5-phosphoribosylamine:diphosphate phospho-alpha-D-ribosyltransferase (glutamate-amidating) (EC 2.4.2.14), encoded by purF [LAB52_07835].
- H2O + 5'-xanthylate(2-) + ATP + L-glutamine zwitterion <-> 2 H(+) + diphosphate(3-) + GMP(3-) + AMP + L-glutamate in the intracellular. Xanthosine-5'-phosphate:L-glutamine amido-ligase (AMP-forming) (EC 6.3.4.1, 6.3.5.2), encoded by guaA [LAB52_01250].
- H2O + ATP + L-glutamine zwitterion + N(2)-formyl-N(1)-(5-phospho-D-ribosyl)glycinamide(2-) <-> H(+) + 2-(Formamido)-N1-(5-prime-phosphoribosyl)acetamidine + ADP + L-glutamate + phosphate in the intracellular. 5'-Phosphoribosylformylglycinamide:L-glutamine amido-ligase (ADP-forming) (EC 6.3.5.3), encoded by purL [LAB52_07840] or purQ [LAB52_07845] or purS [LAB52_07850].
- H(+) + ATP + 2-(Formamido)-N1-(5-prime-phosphoribosyl)acetamidine <-> H(+) + 5-amino-1-(5-phosphonato-D-ribosyl)imidazol-3-ium + ADP + phosphate in the intracellular. 2-(Formamido)-N1-(5-phosphoribosyl)acetamidine cyclo-ligase (ADP-forming) (EC 6.3.3.1), encoded by purM [LAB52_07830].
- 2 H(+) + 5-carboxylatoamino-1-(5-O-phosphonato-D-ribosyl)imidazole(3-) + ADP + phosphate <-> ATP + 5-amino-1-(5-phosphonato-D-ribosyl)imidazol-3-ium + bicarbonate in the intracellular. 5-amino-1-(5-phospho-D-ribosyl)imidazole:carbon-dioxide ligase (ADP-forming) (EC 6.3.4.18), encoded by purK [LAB52_07860].
- 2 H(+) + GMP(3-) + NADPH <-> IMP(2-) + NH4(+) + NADP(+) in the intracellular. inosine-5'-phosphate:NADP+ oxidoreductase (aminating) (EC 1.6.6.8, 1.7.1.7), encoded by LAB52_RS09140 [LAB52_09325].
- H(+) + NADH(2-) + 5'-xanthylate(2-) <-> IMP(2-) + H2O + NAD(+) in the intracellular. IMP:NAD+ oxidoreductase (EC 1.1.1.205), encoded by guaB [LAB52_01030].
- hypoxanthine + 5-phosphoribosyl diphosphate <-> diphosphate(3-) + IMP(2-) in the intracellular. IMP:diphosphate phospho-D-ribosyltransferase (EC 2.4.2.8), encoded by hpt [LAB52_03035] or hpt [LAB52_05325].
- H2O + ITP(3-) <-> H(+) + diphosphate(3-) + IMP(2-) in the intracellular. Inosine 5'-triphosphate pyrophosphohydrolase (EC 3.6.1.-, 3.6.1.19, 3.6.1.8), encoded by LAB52_RS02065 [LAB52_02090].
- IMP(2-) + H2O <-> 5-formamido-1-(5-phospho-D-ribosyl)imidazole-4-carboxamide(2-) in the intracellular. IMP 1,2-hydrolase (decyclizing) (EC 2.1.2.3, 3.5.4.10), encoded by purH [LAB52_07820].
- 10-formyltetrahydrofolate(2-) + 5-amino-1-(5-phospho-D-ribosyl)imidazole-4-carboxamide(2-) <-> 5-formamido-1-(5-phospho-D-ribosyl)imidazole-4-carboxamide(2-) + (6S)-5,6,7,8-tetrahydrofolate in the intracellular. 10-Formyltetrahydrofolate:5'-phosphoribosyl-5-amino-4-imidazolecarboxamide formyltransferase (EC 2.1.2.3), encoded by purH [LAB52_07820] or LAB52_RS05850 [LAB52_05875] or purN [LAB52_07825] or LAB52_RS07730 [LAB52_07870].
- ATP + 5-amino-1-(5-phospho-D-ribosyl)imidazole-4-carboxamide(2-) + formate <-> 5-formamido-1-(5-phospho-D-ribosyl)imidazole-4-carboxamide(2-) + ADP + phosphate in the intracellular. 5-formaminoimidazole-4-carboxamide-1-beta-D-ribofuranosyl 5'-monophosphate synthetase (EC 6.3.4.-), encoded by purH [LAB52_07820].
- H(+) + N(2)-formyl-N(1)-(5-phospho-D-ribosyl)glycinamide(2-) + (6S)-5,6,7,8-tetrahydrofolate <-> 10-formyltetrahydrofolate(2-) + N(1)-(5-phospho-D-ribosyl)glycinamide(1-) in the intracellular. 10-Formyltetrahydrofolate:5'-phosphoribosylglycinamide formyltransferase (EC 2.1.2.2), encoded by purN [LAB52_07825] or LAB52_RS05850 [LAB52_05875] or purH [LAB52_07820] or LAB52_RS07730 [LAB52_07870].
- H(+) + N(1)-(5-phospho-D-ribosyl)glycinamide(1-) + ADP + phosphate <-> glycine + ATP + 5-phosphonato-D-ribosylaminium(1-) in the intracellular. 5-Phospho-D-ribosylamine:glycine ligase (ADP-forming) (EC 6.3.4.13), encoded by purD [LAB52_07815].
- hypoxanthine + D-ribose 5-phosphate <-> IMP(2-) + H2O in the intracellular. 5'-Inosinate phosphoribohydrolase (EC 3.2.2.12), encoded by hpt [LAB52_03035] or hpt [LAB52_05325].
- ATP + A 3'-phosphopolynucleotide <-> diphosphate(3-) + A 3'-phosphopolynucleotide in the intracellular. ATP:polynucleotide adenylyltransferase (EC 2.7.7.19, 2.7.7.48, 2.7.7.6), encoded by rpoE [LAB52_01195] or rpoB [LAB52_01405] or rpoC [LAB52_01410] or LAB52_RS01560 [LAB52_01570] or rpoZ [LAB52_06815].
- A 3'-phosphopolynucleotide + GTP <-> diphosphate(3-) + A 3'-phosphopolynucleotide in the intracellular. GTP:RNA guanylyltransferase (DNA-directed) (EC 2.7.7.48, 2.7.7.6), encoded by rpoE [LAB52_01195] or rpoB [LAB52_01405] or rpoC [LAB52_01410] or LAB52_RS01560 [LAB52_01570] or rpoZ [LAB52_06815].
- diphosphate(3-) + DNA <-> dATP + DNA in the intracellular. Deoxyadenosine 5'-triphosphate:DNA deoxynucleotidyltransferase (DNA-directed) (EC 2.7.7.7), encoded by dnaN [LAB52_00010] or dnaX [LAB52_01840] or LAB52_RS01845 [LAB52_01870] or LAB52_RS03635 [LAB52_03495] or holA [LAB52_04190] or LAB52_RS04830 [LAB52_04770] or LAB52_RS06375 [LAB52_06460] or polA [LAB52_07810] or LAB52_RS08130 [LAB52_08260].
- thioredoxin + ATP <-> thioredoxin disulfide + H2O + dATP in the intracellular. 2'-Deoxyadenosine 5'-triphosphate:oxydized-thioredoxin 2'-oxidoreductase (EC 1.17.4.2), encoded by nrdJ [LAB52_00155] or nrdD [LAB52_00820].
- pyruvate + dATP <-> H(+) + dADP + phosphoenolpyruvate in the intracellular. dATP:pyruvate 2-O-phosphotransferase (EC 2.7.1.40), encoded by pyk [LAB52_04780].
- dADP + ADP <-> ATP + dAMP in the intracellular. ATP:dAMP phosphotransferase (EC 2.7.4.11, 2.7.4.3), encoded by LAB52_RS01535 [LAB52_01545].
- ATP + dADP <-> dATP + ADP in the intracellular. ATP:dADP phosphotransferase (EC 2.7.4.6), encoded by pyk [LAB52_04780].
- thioredoxin + GTP <-> thioredoxin disulfide + H2O + dGTP(3-) in the intracellular. 2'-Deoxyguanosine 5'-triphosphate:oxydized-thioredoxin 2'-oxidoreductase (EC 1.17.4.2), encoded by nrdJ [LAB52_00155] or nrdD [LAB52_00820].
- diphosphate(3-) + DNA <-> dGTP(3-) + DNA in the intracellular. Deoxyguanosine 5'-triphosphate:DNA deoxynucleotidyltransferase (DNA-directed) (EC 2.7.7.7), encoded by dnaN [LAB52_00010] or dnaX [LAB52_01840] or LAB52_RS01845 [LAB52_01870] or LAB52_RS03635 [LAB52_03495] or holA [LAB52_04190] or LAB52_RS04830 [LAB52_04770] or LAB52_RS06375 [LAB52_06460] or polA [LAB52_07810] or LAB52_RS08130 [LAB52_08260].
- H(+) + ATP + dGDP <-> dGTP(3-) + ADP in the intracellular. ATP:dGDP phosphotransferase (EC 2.7.4.6), encoded by pyk [LAB52_04780].
- adenine + 5-phosphoribosyl diphosphate <-> diphosphate(3-) + AMP in the intracellular. AMP:diphosphate phospho-D-ribosyltransferase (EC 2.4.2.7, 2.4.2.8), encoded by LAB52_RS06290 [LAB52_06375].
- 2 H(+) + diphosphate(3-) + GMP(3-) + AMP <-> NH4(+) + 5'-xanthylate(2-) + ATP in the intracellular. Xanthosine-5'-phosphate:ammonia ligase (AMP-forming) (EC 6.3.4.1, 6.3.5.2), encoded by guaA [LAB52_01250].
- H(+) + H2O + 2'-deoxyadenosine <-> NH4(+) + 2'-deoxyinosine in the intracellular. Deoxyadenosine aminohydrolase (EC 3.5.4.17, 3.5.4.4), encoded by add [LAB52_07740].
- H(+) + H2O + adenosine <-> NH4(+) + inosine in the intracellular. Adenosine aminohydrolase (EC 3.5.4.4), encoded by add [LAB52_07740].
- 2 H(+) + carbamoyl phosphate(2-) + ADP <-> CO(2) + NH4(+) + ATP in the intracellular. ATP:carbamate phosphotransferase (EC 2.7.2.2), encoded by arcC [LAB52_06315].
- 9H-xanthine + 5-phosphoribosyl diphosphate <-> diphosphate(3-) + 5'-xanthylate(2-) in the intracellular. XMP:pyrophosphate phosphoribosyltransferase (EC 2.4.2.22, 2.4.2.8), encoded by hpt [LAB52_03035] or hpt [LAB52_05325] or LAB52_RS01205 [LAB52_01230].
- guanine + 5-phosphoribosyl diphosphate <-> diphosphate(3-) + GMP(3-) in the intracellular. GMP:diphosphate 5-phospho-alpha-D-ribosyltransferase (EC 2.4.2.22, 2.4.2.7, 2.4.2.8), encoded by hpt [LAB52_03035] or hpt [LAB52_05325] or LAB52_RS01205 [LAB52_01230] or LAB52_RS06290 [LAB52_06375].
- H2O + GTP <-> H(+) + diphosphate(3-) + GMP(3-) in the intracellular. GTP diphosphohydrolase (diphosphate-forming) (EC 3.5.4.25, 3.6.1.19, 3.6.1.55, 3.6.1.8, 3.6.1.9), encoded by LAB52_RS02065 [LAB52_02090].
- H(+) + diphosphate(3-) + 5'-xanthylate(2-) <-> XTP(3-) + H2O in the intracellular. XTP pyrophosphohydrolase (EC 3.6.1.-, 3.6.1.19), encoded by LAB52_RS02065 [LAB52_02090].
- dITP + H2O <-> H(+) + diphosphate(3-) + dIMP in the intracellular. 2'-Deoxyinosine-5'-triphosphate pyrophosphohydrolase (EC 3.6.1.-, 3.6.1.19), encoded by LAB52_RS02065 [LAB52_02090].
- 5-phosphoribosyl diphosphate + 5-amino-4-imidazolecarboxyamide <-> diphosphate(3-) + 5-amino-1-(5-phospho-D-ribosyl)imidazole-4-carboxamide(2-) in the intracellular. 1-(5'-Phosphoribosyl)-5-amino-4-imidazolecarboxamide:pyrophosphate phosphoribosyltransferase (EC 2.4.2.7), encoded by LAB52_RS06290 [LAB52_06375].
- (2S)-2-[5-amino-1-(5-O-phosphonato-beta-D-ribosyl)imidazole-4-carboxamido]succinate <-> 5-amino-1-(5-phospho-D-ribosyl)imidazole-4-carboxamide(2-) + fumarate(2-) in the intracellular. 1-(5'-Phosphoribosyl)-5-amino-4-(N-succinocarboxamide)-imidazole AMP-lyase (EC 4.3.2.2), encoded by purB [LAB52_09315].
- H(+) + AMP + 5-phosphoribosyl diphosphate <-> ATP + D-ribose 5-phosphate in the intracellular. ATP:D-ribose-5-phosphate diphosphotransferase (EC 2.7.6.1), encoded by LAB52_RS00665 [LAB52_00685] or LAB52_RS01130 [LAB52_01155].
- alpha-D-ribose 1-phosphate(2-) <-> D-ribose 5-phosphate in the intracellular. D-Ribose 1,5-phosphomutase (EC 5.4.2.2, 5.4.2.7), encoded by LAB52_RS03520 [LAB52_03385].
- H2O + ADP-D-ribose <-> 2 H(+) + AMP + D-ribose 5-phosphate in the intracellular. ADP-ribose ribophosphohydrolase (EC 3.6.1.-, 3.6.1.13, 3.6.1.21, 3.6.1.53), encoded by LAB52_RS04185 [LAB52_04080].
- H(+) + (2S)-2-[5-amino-1-(5-O-phosphonato-beta-D-ribosyl)imidazole-4-carboxamido]succinate + ADP + phosphate <-> ATP + L-aspartate(1-) + 5-amino-1-(5-phosphonato-D-ribosyl)imidazole-4-carboxylate in the intracellular. 1-(5-Phosphoribosyl)-5-amino-4-carboxyimidazole:L-aspartate ligase (ADP-forming) (EC 6.3.2.6), encoded by purC [LAB52_07855].
- 5-amino-1-(5-phosphonato-D-ribosyl)imidazole-4-carboxylate <-> 5-carboxylatoamino-1-(5-O-phosphonato-D-ribosyl)imidazole(3-) in the intracellular. 5-carboxyamino-1-(5-phospho-D-ribosyl)imidazole carboxymutase (EC 5.4.99.18), encoded by purE [LAB52_07865].
- AMP + ATP <-> 2 ADP in the intracellular. ATP:AMP phosphotransferase (EC 2.7.4.3), encoded by LAB52_RS01535 [LAB52_01545].
- 2 H(+) + guanosine 3',5'-bis(diphosphate) + phosphate <-> H(+) + guanosine 3'-diphosphate 5'-triphosphate + H2O in the intracellular. guanosine 3'-diphosphate 5'-triphosphate 5'-phosphohydrolase (EC 3.6.1.11, 3.6.1.40), encoded by LAB52_RS05365 [LAB52_05340] or LAB52_RS05380 [LAB52_05355].
- H(+) + AMP + guanosine 3'-diphosphate 5'-triphosphate <-> ATP + GTP in the intracellular. ATP:GTP 3'-diphosphotransferase (EC 2.7.6.5), encoded by yjbM [LAB52_03200] or LAB52_RS04725 [LAB52_04655].
- H2O + 2',3'-cyclic GMP <-> H(+) + 3'-GMP in the intracellular. 2',3'-Cyclic GMP 3'-nucleotidohydrolase (EC 3.1.4.16), encoded by LAB52_RS04820 [LAB52_04760].
- H2O + 2',3'-cyclic AMP <-> H(+) + 3'-AMP in the intracellular. 2',3'-Cyclic AMP 3'-nucleotidohydrolase (EC 3.1.4.16), encoded by LAB52_RS04820 [LAB52_04760].
- ATP + ADP <-> ATP + ADP in the intracellular. ATP:ADP phosphatransferase (EC 2.4.2.12, 2.7.4.6, 3.6.4.10), encoded by pyk [LAB52_04780].

Genes: pyk, LAB52_RS00665, LAB52_RS01130, LAB52_RS03520, purF, purD, purN, LAB52_RS05850, purH, LAB52_RS07730, purM, purB, purC, rpoE, rpoB, rpoC, LAB52_RS01560, rpoZ, nrdJ, nrdD, dnaN, dnaX, LAB52_RS01845, LAB52_RS03635, holA, LAB52_RS04830, LAB52_RS06375, polA, LAB52_RS08130, LAB52_RS01535, LAB52_RS09135, LAB52_RS06290, add, LAB52_RS09140, guaB, guaA, hpt, LAB52_RS01205, gmk, LAB52_RS08585, LAB52_RS05365, LAB52_RS05380, yjbM, LAB52_RS04725, purL, purQ, purS, LAB52_RS02065, LAB52_RS04820, LAB52_RS04185, arcC, purK, purE